AGORA2 Escherichia coli O104 H4 str GOS1: Transport, periplasmatic (part 6 of 6)
Organism: Escherichia coli O104 H4 str GOS1
1157 reactions.

reaction | equation | compartment | EC | gene rule | PMID
SCH_57871_GLCt2pp: Glucuronate transport in via proton symport SCH 57871 Glucuronide, periplasmatic | H+ [periplasm] + SCH 57871 Glucuronide [periplasm] -> H+ [cytosol] + SCH 57871 Glucuronide [cytosol] | several | - | - | -
SCH_57871tepp: beta-glucuronidase reaction product export SCH 57871, periplasmatic | SCH 57871 [cytosol] -> SCH 57871 [periplasm] | several | - | - | -
SCH_57871tex: SCH 57871 diffusion extracellular to periplasm | SCH 57871 [extracellular space] <-> SCH 57871 [periplasm] | several | - | - | -
SELNItex: selenite diffusion extracellular to periplasm | selenite [extracellular space] <-> selenite [periplasm] | several | - | - | -
SELtex: selenate diffusion extracellular to periplasm | selenate [extracellular space] <-> selenate [periplasm] | several | - | - | -
SER_Dtex: D-serine diffusion extracellular to periplasm | D-serine [extracellular space] <-> D-serine [periplasm] | several | - | - | -
DSERt2rpp: d_Serine transport via proton symport, periplasmatic | H+ [periplasm] + D-serine [periplasm] <-> H+ [cytosol] + D-serine [cytosol] | several | - | - | -
SER_Ltex: L-serine diffusion extracellular to periplasm | L-serine [extracellular space] <-> L-serine [periplasm] | several | - | - | -
r2471pp: Major Facilitator (Mfs) Tcdb:2.A.18.8.1, periplasmatic | H+ [periplasm] + L-serine [periplasm] -> H+ [cytosol] + L-serine [cytosol] | several | - | - | -
r2526pp: Major Facilitator (Mfs) Tcdb:2.A.1.44.1, periplasmatic | L-serine [periplasm] <-> L-serine [cytosol] | several | - | - | -
SFND_1689_GLCtex: Nw 1689 Acyl Glucuronide diffusion extracellular to periplasm | Nw 1689 Acyl Glucuronide [extracellular space] <-> Nw 1689 Acyl Glucuronide [periplasm] | several | - | - | -
SFND_1689_GLCt2pp: Glucuronate transport in via proton symport Nw 1689 Acyl Glucuronide, periplasmatic | H+ [periplasm] + Nw 1689 Acyl Glucuronide [periplasm] -> H+ [cytosol] + Nw 1689 Acyl Glucuronide [cytosol] | several | - | - | -
SFND_1689tepp: beta-glucuronidase reaction product export Nw 1689 (N-Dealkylated Safinamide), periplasmatic | Nw 1689 (N-Dealkylated Safinamide) [cytosol] -> Nw 1689 (N-Dealkylated Safinamide) [periplasm] | several | - | - | -
SFND_1689tex: Nw 1689 (N-Dealkylated Safinamide) diffusion extracellular to periplasm | Nw 1689 (N-Dealkylated Safinamide) [extracellular space] <-> Nw 1689 (N-Dealkylated Safinamide) [periplasm] | several | - | - | -
SFTZ_GLCtex: Sulfathiazole Glucuronide diffusion extracellular to periplasm | Sulfathiazole Glucuronide [extracellular space] <-> Sulfathiazole Glucuronide [periplasm] | several | - | - | -
SFTZ_GLCt2pp: Glucuronate transport in via proton symport Sulfathiazole Glucuronide, periplasmatic | H+ [periplasm] + Sulfathiazole Glucuronide [periplasm] -> H+ [cytosol] + Sulfathiazole Glucuronide [cytosol] | several | - | - | -
SFTZtepp: beta-glucuronidase reaction product export Sulfathiazole, periplasmatic | Sulfathiazole [cytosol] -> Sulfathiazole [periplasm] | several | - | - | -
SFTZtex: Sulfathiazole diffusion extracellular to periplasm | Sulfathiazole [extracellular space] <-> Sulfathiazole [periplasm] | several | - | - | -
SHEMEtex: Siroheme diffusion extracellular to periplasm | Siroheme [extracellular space] <-> Siroheme [periplasm] | several | - | - | -
SHEMEabcpp: Siroheme transport via ABC system, periplasmatic | ATP [cytosol] + H2O [cytosol] + Siroheme [periplasm] -> ADP [cytosol] + H+ [cytosol] + phosphate [cytosol] + Siroheme [cytosol] | several | - | - | -
SIMVGLUCtex: simvastatin-acyl-glucuronide diffusion extracellular to periplasm | simvastatin-acyl-glucuronide [extracellular space] <-> simvastatin-acyl-glucuronide [periplasm] | several | - | - | -
SIMVGLUCt2pp: Glucuronate transport in via proton symport simvastatin-acyl-glucuronide, periplasmatic | H+ [periplasm] + simvastatin-acyl-glucuronide [periplasm] -> H+ [cytosol] + simvastatin-acyl-glucuronide [cytosol] | several | - | - | -
SMAP_GLCtex: 2-Sulfamoylacetylphenol Glucuronide diffusion extracellular to periplasm | 2-Sulfamoylacetylphenol Glucuronide [extracellular space] <-> 2-Sulfamoylacetylphenol Glucuronide [periplasm] | several | - | - | -
SMAP_GLCt2pp: Glucuronate transport in via proton symport 2-Sulfamoylacetylphenol Glucuronide, periplasmatic | H+ [periplasm] + 2-Sulfamoylacetylphenol Glucuronide [periplasm] -> H+ [cytosol] + 2-Sulfamoylacetylphenol Glucuronide [cytosol] | several | - | - | -
SMAPtepp: beta-glucuronidase reaction product export 2-Sulfamoylacetylphenol, periplasmatic | 2-Sulfamoylacetylphenol [cytosol] -> 2-Sulfamoylacetylphenol [periplasm] | several | - | - | -
SMAPtex: 2-Sulfamoylacetylphenol diffusion extracellular to periplasm | 2-Sulfamoylacetylphenol [extracellular space] <-> 2-Sulfamoylacetylphenol [periplasm] | several | - | - | -
SMVACIDtepp: beta-glucuronidase reaction product export simvastatin dihydroxy acid form, periplasmatic | simvastatin dihydroxy acid form [cytosol] -> simvastatin dihydroxy acid form [periplasm] | several | - | - | -
SMVACIDtex: simvastatin dihydroxy acid form diffusion extracellular to periplasm | simvastatin dihydroxy acid form [extracellular space] <-> simvastatin dihydroxy acid form [periplasm] | several | - | - | -
SN38Gtex: SN38 glucuronide diffusion extracellular to periplasm | SN38 glucuronide [extracellular space] <-> SN38 glucuronide [periplasm] | several | - | - | -
SN38Gt2pp: Glucuronate transport in via proton symport SN38 glucuronide, periplasmatic | H+ [periplasm] + SN38 glucuronide [periplasm] -> H+ [cytosol] + SN38 glucuronide [cytosol] | several | - | - | -
SN38tepp: beta-glucuronidase reaction product export SN-38 (active metabolite of irinotecan), periplasmatic | SN-38 [cytosol] -> SN-38 [periplasm] | several | - | - | -
SN38tex: SN-38 diffusion extracellular to periplasm | SN-38 [extracellular space] <-> SN-38 [periplasm] | several | - | - | -
SO4tex: sulfate diffusion extracellular to periplasm | sulfate [extracellular space] <-> sulfate [periplasm] | several | - | - | -
SO4t2pp: sulfate transport in via proton symport, periplasmatic | H+ [periplasm] + sulfate [periplasm] <-> H+ [cytosol] + sulfate [cytosol] | several | - | - | -
SULabcpp: sulfate transport via ABC system, periplasmatic | ATP [cytosol] + H2O [cytosol] + sulfate [periplasm] -> ADP [cytosol] + H+ [cytosol] + phosphate [cytosol] + sulfate [cytosol] | several | 3.6.3.25 | - | -
SPMDtex: Spermidine diffusion extracellular to periplasm | Spermidine [extracellular space] <-> Spermidine [periplasm] | several | - | - | -
SPMDabcpp: spermidine transport via ABC system, periplasmatic | ATP [cytosol] + H2O [cytosol] + Spermidine [periplasm] -> ADP [cytosol] + H+ [cytosol] + phosphate [cytosol] + Spermidine [cytosol] | several | 3.6.3.31 | - | -
SPZ_GLCtex: Sulfinpyrazone Glucuronide diffusion extracellular to periplasm | Sulfinpyrazone Glucuronide [extracellular space] <-> Sulfinpyrazone Glucuronide [periplasm] | several | - | - | -
SPZ_GLCt2pp: Glucuronate transport in via proton symport Sulfinpyrazone Glucuronide, periplasmatic | H+ [periplasm] + Sulfinpyrazone Glucuronide [periplasm] -> H+ [cytosol] + Sulfinpyrazone Glucuronide [cytosol] | several | - | - | -
SPZ_SFN_GLCtex: Sulfinpyrazone Sulfone Glucuronide diffusion extracellular to periplasm | Sulfinpyrazone Sulfone Glucuronide [extracellular space] <-> Sulfinpyrazone Sulfone Glucuronide [periplasm] | several | - | - | -
SPZ_SFN_GLCt2pp: Glucuronate transport in via proton symport Sulfinpyrazone Sulfone Glucuronide, periplasmatic | H+ [periplasm] + Sulfinpyrazone Sulfone Glucuronide [periplasm] -> H+ [cytosol] + Sulfinpyrazone Sulfone Glucuronide [cytosol] | several | - | - | -
SPZ_SFNtepp: beta-glucuronidase reaction product export Sulfinpyrazone Sulfone, periplasmatic | Sulfinpyrazone Sulfone [cytosol] -> Sulfinpyrazone Sulfone [periplasm] | several | - | - | -
SPZ_SFNtex: Sulfinpyrazone Sulfone diffusion extracellular to periplasm | Sulfinpyrazone Sulfone [extracellular space] <-> Sulfinpyrazone Sulfone [periplasm] | several | - | - | -
SPZtepp: beta-glucuronidase reaction product export Sulfinpyrazone, periplasmatic | Sulfinpyrazone [cytosol] -> Sulfinpyrazone [periplasm] | several | - | - | -
SPZtex: Sulfinpyrazone diffusion extracellular to periplasm | Sulfinpyrazone [extracellular space] <-> Sulfinpyrazone [periplasm] | several | - | - | -
STG_M3tex: Sitagliptin M3 (Ether Glucuronide Conjugate Of A Hydroxylated Derivative) diffusion extracellular to periplasm | Sitagliptin M3 (Ether Glucuronide Conjugate Of A Hydroxylated Derivative) [extracellular space] <-> Sitagliptin M3 (Ether Glucuronide Conjugate Of A Hydroxylated Derivative) [periplasm] | several | - | - | -
STG_M3t2pp: Glucuronate transport in via proton symport Sitagliptin M3 (Ether Glucuronide Conjugate Of A Hydroxylated Derivative), periplasm... <Preview truncated at 128 characters> | H+ [periplasm] + Sitagliptin M3 (Ether Glucuronide Conjugate Of A Hydroxylated Derivative) [periplasm] -> H+ [cytosol] + Sitagliptin M3 (Ether Glucuronide Conjugate Of A Hydroxylated Derivative) [cytosol] | several | - | - | -
STG_M4tex: Sitagliptin M4 (N-Carbomyl Glucuronide Conjugate) diffusion extracellular to periplasm | Sitagliptin M4 (N-Carbomyl Glucuronide Conjugate) [extracellular space] <-> Sitagliptin M4 (N-Carbomyl Glucuronide Conjugate) [periplasm] | several | - | - | -
STG_M4t2pp: Glucuronate transport in via proton symport Sitagliptin M4 (N-Carbomyl Glucuronide Conjugate), periplasmatic | H+ [periplasm] + Sitagliptin M4 (N-Carbomyl Glucuronide Conjugate) [periplasm] -> H+ [cytosol] + Sitagliptin M4 (N-Carbomyl Glucuronide Conjugate) [cytosol] | several | - | - | -
STGtepp: beta-glucuronidase reaction product export Sitagliptin, periplasmatic | Sitagliptin [cytosol] -> Sitagliptin [periplasm] | several | - | - | -
STGtex: Sitagliptin diffusion extracellular to periplasm | Sitagliptin [extracellular space] <-> Sitagliptin [periplasm] | several | - | - | -
STYStex: Stachyose diffusion extracellular to periplasm | Stachyose [extracellular space] <-> Stachyose [periplasm] | several | - | - | -
STYSabcpp: stachyose transport via ABC system (import), periplasmatic | ATP [cytosol] + H2O [cytosol] + Stachyose [periplasm] -> ADP [cytosol] + H+ [cytosol] + phosphate [cytosol] + Stachyose [cytosol] | several | - | - | -
SUCRtex: Sucrose diffusion extracellular to periplasm | Sucrose [extracellular space] <-> Sucrose [periplasm] | several | - | - | -
SUCptspp: sucrose transport via PEP:Pyr PTS, periplasmatic | Phosphoenolpyruvate [cytosol] + Sucrose [periplasm] -> Pyruvate [cytosol] + Sucrose 6-phosphate [cytosol] | several | - | - | -
SULFACtex: sulfoacetate diffusion extracellular to periplasm | sulfoacetate [extracellular space] <-> sulfoacetate [periplasm] | several | - | - | -
SULFACabcpp: sulfoacetate transport via ABC system, periplasmatic | ATP [cytosol] + H2O [cytosol] + sulfoacetate [periplasm] -> ADP [cytosol] + H+ [cytosol] + phosphate [cytosol] + sulfoacetate [cytosol] | several | - | - | -
S_4OH_WARF_GLCtex: S-4-Hydroxywarfarin Glucuronate diffusion extracellular to periplasm | S-4-Hydroxywarfarin Glucuronate [extracellular space] <-> S-4-Hydroxywarfarin Glucuronate [periplasm] | several | - | - | -
S_4OH_WARF_GLCt2pp: Glucuronate transport in via proton symport S-4-Hydroxywarfarin Glucuronate, periplasmatic | S-4-Hydroxywarfarin Glucuronate [periplasm] + H+ [periplasm] -> S-4-Hydroxywarfarin Glucuronate [cytosol] + H+ [cytosol] | several | - | - | -
S_4OH_WARFtepp: beta-glucuronidase reaction product export S-4-Hydroxywarfarin, periplasmatic | S-4-Hydroxywarfarin [cytosol] -> S-4-Hydroxywarfarin [periplasm] | several | - | - | -
S_4OH_WARFtex: S-4-Hydroxywarfarin diffusion extracellular to periplasm | S-4-Hydroxywarfarin [extracellular space] <-> S-4-Hydroxywarfarin [periplasm] | several | - | - | -
S_6OH_WARF_GLCtex: S-6-Hydroxywarfarin Glucuronate diffusion extracellular to periplasm | S-6-Hydroxywarfarin Glucuronate [extracellular space] <-> S-6-Hydroxywarfarin Glucuronate [periplasm] | several | - | - | -
S_6OH_WARF_GLCt2pp: Glucuronate transport in via proton symport S-6-Hydroxywarfarin Glucuronate, periplasmatic | S-6-Hydroxywarfarin Glucuronate [periplasm] + H+ [periplasm] -> S-6-Hydroxywarfarin Glucuronate [cytosol] + H+ [cytosol] | several | - | - | -
S_6OH_WARFtepp: beta-glucuronidase reaction product export S-6-Hydroxywarfarin, periplasmatic | S-6-Hydroxywarfarin [cytosol] -> S-6-Hydroxywarfarin [periplasm] | several | - | - | -
S_6OH_WARFtex: S-6-Hydroxywarfarin diffusion extracellular to periplasm | S-6-Hydroxywarfarin [extracellular space] <-> S-6-Hydroxywarfarin [periplasm] | several | - | - | -
TAGURtex: D-Tagaturonate diffusion extracellular to periplasm | D-Tagaturonate [extracellular space] <-> D-Tagaturonate [periplasm] | several | - | - | -
TAGURabcpp: D-Tagaturonate transport via ABC system, periplasmatic | ATP [cytosol] + H2O [cytosol] + D-Tagaturonate [periplasm] -> ADP [cytosol] + H+ [cytosol] + phosphate [cytosol] + D-Tagaturonate [cytosol] | several | - | - | -
TATtex: N-(2-Methyl-3-Chlorophenyl)-Anthranilic Acid diffusion extracellular to periplasm | N-(2-Methyl-3-Chlorophenyl)-Anthranilic Acid [extracellular space] <-> N-(2-Methyl-3-Chlorophenyl)-Anthranilic Acid [periplasm] | several | - | - | -
TATt2pp: Glucuronate transport in via proton symport N-(2-Methyl-3-Chlorophenyl)-Anthranilic Acid, periplasmatic | H+ [periplasm] + N-(2-Methyl-3-Chlorophenyl)-Anthranilic Acid [periplasm] -> H+ [cytosol] + N-(2-Methyl-3-Chlorophenyl)-Anthranilic Acid [cytosol] | several | - | - | -
TAURtex: Taurine diffusion extracellular to periplasm | Taurine [extracellular space] <-> Taurine [periplasm] | several | - | - | -
TAURabcpp: taurine transport via ABC system, periplasmatic | ATP [cytosol] + H2O [cytosol] + Taurine [periplasm] -> ADP [cytosol] + H+ [cytosol] + phosphate [cytosol] + Taurine [cytosol] | several | 3.6.3.36 | - | -
TCHOLAtex: Taurocholate diffusion extracellular to periplasm | taurocholate [extracellular space] <-> taurocholate [periplasm] | several | - | - | -
TDCHOLAtex: taurochenodeoxycholate diffusion extracellular to periplasm | taurochenodeoxycholate [extracellular space] <-> taurochenodeoxycholate [periplasm] | several | - | - | -
TDECHOLAtex: Taurodeoxycholic acid diffusion extracellular to periplasm | Taurodeoxycholic acid [extracellular space] <-> Taurodeoxycholic acid [periplasm] | several | - | - | -
TGZ_GLCtex: Troglitazone Glucuronide diffusion extracellular to periplasm | Troglitazone Glucuronide [extracellular space] <-> Troglitazone Glucuronide [periplasm] | several | - | - | -
TGZ_GLCt2pp: Glucuronate transport in via proton symport Troglitazone Glucuronide, periplasmatic | H+ [periplasm] + Troglitazone Glucuronide [periplasm] -> H+ [cytosol] + Troglitazone Glucuronide [cytosol] | several | - | - | -
TGZtepp: beta-glucuronidase reaction product export Troglitazone, periplasmatic | Troglitazone [cytosol] -> Troglitazone [periplasm] | several | - | - | -
TGZtex: Troglitazone diffusion extracellular to periplasm | Troglitazone [extracellular space] <-> Troglitazone [periplasm] | several | - | - | -
THFtepp: Tetrahydrofolate secretion, periplasmatic | 5,6,7,8-Tetrahydrofolate [cytosol] -> 5,6,7,8-Tetrahydrofolate [periplasm] | several | - | - | -
THFtex: 5,6,7,8-Tetrahydrofolate diffusion extracellular to periplasm | 5,6,7,8-Tetrahydrofolate [extracellular space] <-> 5,6,7,8-Tetrahydrofolate [periplasm] | several | - | - | -
THMtex: Thiamin diffusion extracellular to periplasm | Thiamin [extracellular space] <-> Thiamin [periplasm] | several | - | - | -
THMabcpp: thiamine transport via ABC system, periplasmatic | ATP [cytosol] + H2O [cytosol] + Thiamin [periplasm] -> ADP [cytosol] + H+ [cytosol] + phosphate [cytosol] + Thiamin [cytosol] | several | - | - | -
THMtepp: Thiamine export via diffusion, periplasmatic | Thiamin [cytosol] -> Thiamin [periplasm] | several | - | - | -
THR_Ltex: L-threonine diffusion extracellular to periplasm | L-threonine [extracellular space] <-> L-threonine [periplasm] | several | - | - | -
THRt2rpp: L-threonine reversible transport via proton symport, periplasmatic | H+ [periplasm] + L-threonine [periplasm] <-> H+ [cytosol] + L-threonine [cytosol] | several | - | - | -
THSACMPtepp: beta-glucuronidase reaction product export thiomethyl-sulphoxide-conjugate-acetaminophen, periplasmatic | thiomethyl-sulphoxide-conjugate-acetaminophen [cytosol] -> thiomethyl-sulphoxide-conjugate-acetaminophen [periplasm] | several | - | - | -
THSACMPtex: thiomethyl-sulphoxide-conjugate-acetaminophen diffusion extracellular to periplasm | thiomethyl-sulphoxide-conjugate-acetaminophen [extracellular space] <-> thiomethyl-sulphoxide-conjugate-acetaminophen [periplasm] | several | - | - | -
THYMDtex: Thymidine diffusion extracellular to periplasm | Thymidine [extracellular space] <-> Thymidine [periplasm] | several | - | - | -
THMDt2rpp: Thymidine Transport in via Proton Symport Reversible, periplasmatic | H+ [periplasm] + Thymidine [periplasm] <-> H+ [cytosol] + Thymidine [cytosol] | several | - | - | -
THMDt4pp: Thymidine Transport in via Sodium Symport, periplasmatic | Sodium [periplasm] + Thymidine [periplasm] -> Sodium [cytosol] + Thymidine [cytosol] | several | - | - | -
TLF_A_1Atepp: beta-glucuronidase reaction product export Tolfenamic Acid 1A, periplasmatic | Tolfenamic Acid 1A [cytosol] -> Tolfenamic Acid 1A [periplasm] | several | - | - | -
TLF_A_1Atex: Tolfenamic Acid 1A diffusion extracellular to periplasm | Tolfenamic Acid 1A [extracellular space] <-> Tolfenamic Acid 1A [periplasm] | several | - | - | -
TLF_A_1Btepp: beta-glucuronidase reaction product export Tolfenamic Acid 1B, periplasmatic | Tolfenamic Acid 1B [cytosol] -> Tolfenamic Acid 1B [periplasm] | several | - | - | -
TLF_A_1Btex: Tolfenamic Acid 1B diffusion extracellular to periplasm | Tolfenamic Acid 1B [extracellular space] <-> Tolfenamic Acid 1B [periplasm] | several | - | - | -
TLF_A_1Xtepp: beta-glucuronidase reaction product export Tolfenamic Acid 1X, periplasmatic | Tolfenamic Acid 1X [cytosol] -> Tolfenamic Acid 1X [periplasm] | several | - | - | -
TLF_A_1Xtex: Tolfenamic Acid 1X diffusion extracellular to periplasm | Tolfenamic Acid 1X [extracellular space] <-> Tolfenamic Acid 1X [periplasm] | several | - | - | -
TLF_A_2Atepp: beta-glucuronidase reaction product export Tolfenamic Acid 2A, periplasmatic | Tolfenamic Acid 2A [cytosol] -> Tolfenamic Acid 2A [periplasm] | several | - | - | -
TLF_A_2Atex: Tolfenamic Acid 2A diffusion extracellular to periplasm | Tolfenamic Acid 2A [extracellular space] <-> Tolfenamic Acid 2A [periplasm] | several | - | - | -
TLF_A_2tepp: beta-glucuronidase reaction product export Tolfenamic Acid 2, periplasmatic | Tolfenamic Acid 2 [cytosol] -> Tolfenamic Acid 2 [periplasm] | several | - | - | -
TLF_A_2tex: Tolfenamic Acid 2 diffusion extracellular to periplasm | Tolfenamic Acid 2 [extracellular space] <-> Tolfenamic Acid 2 [periplasm] | several | - | - | -
TLF_A_3tepp: beta-glucuronidase reaction product export Tolfenamic Acid 3, periplasmatic | Tolfenamic Acid 3 [cytosol] -> Tolfenamic Acid 3 [periplasm] | several | - | - | -
TLF_A_3tex: Tolfenamic Acid 3 diffusion extracellular to periplasm | Tolfenamic Acid 3 [extracellular space] <-> Tolfenamic Acid 3 [periplasm] | several | - | - | -
TLF_A_4tepp: beta-glucuronidase reaction product export Tolfenamic Acid 4, periplasmatic | Tolfenamic Acid 4 [cytosol] -> Tolfenamic Acid 4 [periplasm] | several | - | - | -
TLF_A_4tex: Tolfenamic Acid 4 diffusion extracellular to periplasm | Tolfenamic Acid 4 [extracellular space] <-> Tolfenamic Acid 4 [periplasm] | several | - | - | -
TLF_A_M1tex: N-(2-Hydroxymethyl-3-Chlorophenyl)-Anthranilic Acid  diffusion extracellular to periplasm | N-(2-Hydroxymethyl-3-Chlorophenyl)-Anthranilic Acid [extracellular space] <-> N-(2-Hydroxymethyl-3-Chlorophenyl)-Anthranilic Acid [periplasm] | several | - | - | -
TLF_A_M1t2pp: Glucuronate transport in via proton symport N-(2-Hydroxymethyl-3-Chlorophenyl)-Anthranilic Acid, periplasmatic | H+ [periplasm] + N-(2-Hydroxymethyl-3-Chlorophenyl)-Anthranilic Acid [periplasm] -> H+ [cytosol] + N-(2-Hydroxymethyl-3-Chlorophenyl)-Anthranilic Acid [cytosol] | several | - | - | -
TLF_A_M2tex: N-(2-Hydroxymethyl-3-Chloro-4-Hydroxyphenyl)-Anthranilic Acid  diffusion extracellular to periplasm | N-(2-Hydroxymethyl-3-Chloro-4-Hydroxyphenyl)-Anthranilic Acid [extracellular space] <-> N-(2-Hydroxymethyl-3-Chloro-4-Hydroxyphenyl)-Anthranilic Acid [periplasm] | several | - | - | -
TLF_A_M2t2pp: Glucuronate transport in via proton symport N-(2-Hydroxymethyl-3-Chloro-4-Hydroxyphenyl)-Anthranilic Acid, periplasmatic | H+ [periplasm] + N-(2-Hydroxymethyl-3-Chloro-4-Hydroxyphenyl)-Anthranilic Acid [periplasm] -> H+ [cytosol] + N-(2-Hydroxymethyl-3-Chloro-4-Hydroxyphenyl)-Anthranilic Acid [cytosol] | several | - | - | -
TLF_A_M3tex: N-(2-Formyl-3-Chlorophenyl) Anthranilic Acid  diffusion extracellular to periplasm | N-(2-Formyl-3-Chlorophenyl) Anthranilic Acid [extracellular space] <-> N-(2-Formyl-3-Chlorophenyl) Anthranilic Acid [periplasm] | several | - | - | -
TLF_A_M3t2pp: Glucuronate transport in via proton symport N-(2-Formyl-3-Chlorophenyl) Anthranilic Acid, periplasmatic | H+ [periplasm] + N-(2-Formyl-3-Chlorophenyl) Anthranilic Acid [periplasm] -> H+ [cytosol] + N-(2-Formyl-3-Chlorophenyl) Anthranilic Acid [cytosol] | several | - | - | -
TLF_A_M4Atex: Tolfenamic Acid M4A diffusion extracellular to periplasm | Tolfenamic Acid M4A [extracellular space] <-> Tolfenamic Acid M4A [periplasm] | several | - | - | -
TLF_A_M4At2pp: Glucuronate transport in via proton symport Tolfenamic Acid M4A, periplasmatic | H+ [periplasm] + Tolfenamic Acid M4A [periplasm] -> H+ [cytosol] + Tolfenamic Acid M4A [cytosol] | several | - | - | -
TLF_A_M4tex: N-(2-Methyl-3- Chloro-4-Hydroxyphenyl)-Anthranilic Acid  diffusion extracellular to periplasm | N-(2-Methyl-3- Chloro-4-Hydroxyphenyl)-Anthranilic Acid [extracellular space] <-> N-(2-Methyl-3- Chloro-4-Hydroxyphenyl)-Anthranilic Acid [periplasm] | several | - | - | -
TLF_A_M4t2pp: Glucuronate transport in via proton symport N-(2-Methyl-3- Chloro-4-Hydroxyphenyl)-Anthranilic Acid, periplasmatic | H+ [periplasm] + N-(2-Methyl-3- Chloro-4-Hydroxyphenyl)-Anthranilic Acid [periplasm] -> H+ [cytosol] + N-(2-Methyl-3- Chloro-4-Hydroxyphenyl)-Anthranilic Acid [cytosol] | several | - | - | -
TLF_A_M5Atex: Tolfenamic Acid M5A diffusion extracellular to periplasm | Tolfenamic Acid M5A [extracellular space] <-> Tolfenamic Acid M5A [periplasm] | several | - | - | -
TLF_A_M5At2pp: Glucuronate transport in via proton symport Tolfenamic Acid M5A, periplasmatic | H+ [periplasm] + Tolfenamic Acid M5A [periplasm] -> H+ [cytosol] + Tolfenamic Acid M5A [cytosol] | several | - | - | -
TLF_A_M5Btex: Tolfenamic Acid M5B diffusion extracellular to periplasm | Tolfenamic Acid M5B [extracellular space] <-> Tolfenamic Acid M5B [periplasm] | several | - | - | -
TLF_A_M5Bt2pp: Glucuronate transport in via proton symport Tolfenamic Acid M5B, periplasmatic | H+ [periplasm] + Tolfenamic Acid M5B [periplasm] -> H+ [cytosol] + Tolfenamic Acid M5B [cytosol] | several | - | - | -
TLF_A_M5tex: N-(2-Methyl-3-Chloro-5-Hydroxyphenyl)-Anthranilic Acid  diffusion extracellular to periplasm | N-(2-Methyl-3-Chloro-5-Hydroxyphenyl)-Anthranilic Acid [extracellular space] <-> N-(2-Methyl-3-Chloro-5-Hydroxyphenyl)-Anthranilic Acid [periplasm] | several | - | - | -
TLF_A_M5t2pp: Glucuronate transport in via proton symport N-(2-Methyl-3-Chloro-5-Hydroxyphenyl)-Anthranilic Acid, periplasmatic | H+ [periplasm] + N-(2-Methyl-3-Chloro-5-Hydroxyphenyl)-Anthranilic Acid [periplasm] -> H+ [cytosol] + N-(2-Methyl-3-Chloro-5-Hydroxyphenyl)-Anthranilic Acid [cytosol] | several | - | - | -
TLF_A_M5tepp: beta-glucuronidase reaction product export N-(2-Methyl-3-Chloro-5-Hydroxyphenyl)-Anthranilic Acid, periplasmatic | N-(2-Methyl-3-Chloro-5-Hydroxyphenyl)-Anthranilic Acid [cytosol] -> N-(2-Methyl-3-Chloro-5-Hydroxyphenyl)-Anthranilic Acid [periplasm] | several | - | - | -
TLF_A_M6tex: N-(2-Carboxy-3-Chlorophenyl)-Anthranilic Acid  diffusion extracellular to periplasm | N-(2-Carboxy-3-Chlorophenyl)-Anthranilic Acid [extracellular space] <-> N-(2-Carboxy-3-Chlorophenyl)-Anthranilic Acid [periplasm] | several | - | - | -
TLF_A_M6t2pp: Glucuronate transport in via proton symport N-(2-Carboxy-3-Chlorophenyl)-Anthranilic Acid, periplasmatic | H+ [periplasm] + N-(2-Carboxy-3-Chlorophenyl)-Anthranilic Acid [periplasm] -> H+ [cytosol] + N-(2-Carboxy-3-Chlorophenyl)-Anthranilic Acid [cytosol] | several | - | - | -
TLF_A_M9tex: N-(2-Methyl-3-Chloro-4-Metoxyphenyl)-Anthranilic Acid  diffusion extracellular to periplasm | N-(2-Methyl-3-Chloro-4-Metoxyphenyl)-Anthranilic Acid [extracellular space] <-> N-(2-Methyl-3-Chloro-4-Metoxyphenyl)-Anthranilic Acid [periplasm] | several | - | - | -
TLF_A_M9t2pp: Glucuronate transport in via proton symport N-(2-Methyl-3-Chloro-4-Metoxyphenyl)-Anthranilic Acid, periplasmatic | H+ [periplasm] + N-(2-Methyl-3-Chloro-4-Metoxyphenyl)-Anthranilic Acid [periplasm] -> H+ [cytosol] + N-(2-Methyl-3-Chloro-4-Metoxyphenyl)-Anthranilic Acid [cytosol] | several | - | - | -
TLF_Atepp: beta-glucuronidase reaction product export Tolfenamic Acid, periplasmatic | Tolfenamic Acid [cytosol] -> Tolfenamic Acid [periplasm] | several | - | - | -
TLF_Atex: Tolfenamic Acid diffusion extracellular to periplasm | Tolfenamic Acid [extracellular space] <-> Tolfenamic Acid [periplasm] | several | - | - | -
TLMS_GLCtex: Telmisartan Glucuronide diffusion extracellular to periplasm | Telmisartan Glucuronide [extracellular space] <-> Telmisartan Glucuronide [periplasm] | several | - | - | -
TLMS_GLCt2pp: Glucuronate transport in via proton symport Telmisartan Glucuronide, periplasmatic | H+ [periplasm] + Telmisartan Glucuronide [periplasm] -> H+ [cytosol] + Telmisartan Glucuronide [cytosol] | several | - | - | -
TLMStepp: beta-glucuronidase reaction product export Telmisartan, periplasmatic | Telmisartan [cytosol] -> Telmisartan [periplasm] | several | - | - | -
TLMStex: Telmisartan diffusion extracellular to periplasm | Telmisartan [extracellular space] <-> Telmisartan [periplasm] | several | - | - | -
TMACMPtepp: beta-glucuronidase reaction product export thiomethyl-conjugate-acetaminophen, periplasmatic | thiomethyl-conjugate-acetaminophen [cytosol] -> thiomethyl-conjugate-acetaminophen [periplasm] | several | - | - | -
TMACMPtex: thiomethyl-conjugate-acetaminophen diffusion extracellular to periplasm | thiomethyl-conjugate-acetaminophen [extracellular space] <-> thiomethyl-conjugate-acetaminophen [periplasm] | several | - | - | -
TMAOtex: Trimethylamine N-oxide diffusion extracellular to periplasm | Trimethylamine N-oxide [extracellular space] <-> Trimethylamine N-oxide [periplasm] | several | - | - | -
TMAtex: trimethylamine diffusion extracellular to periplasm | trimethylamine [extracellular space] <-> trimethylamine [periplasm] | several | - | - | -
TOLCP_AC_GLCtex: Tolcapone N-Acetyl Amino Glucuronide diffusion extracellular to periplasm | Tolcapone N-Acetyl Amino Glucuronide [extracellular space] <-> Tolcapone N-Acetyl Amino Glucuronide [periplasm] | several | - | - | -
TOLCP_AC_GLCt2pp: Glucuronate transport in via proton symport Tolcapone N-Acetyl Amino Glucuronide, periplasmatic | H+ [periplasm] + Tolcapone N-Acetyl Amino Glucuronide [periplasm] -> H+ [cytosol] + Tolcapone N-Acetyl Amino Glucuronide [cytosol] | several | - | - | -
TOLCP_ACtepp: beta-glucuronidase reaction product export Tolcapone N-Acetyl Amino Metabolite, periplasmatic | Tolcapone N-Acetyl Amino Metabolite [cytosol] -> Tolcapone N-Acetyl Amino Metabolite [periplasm] | several | - | - | -
TOLCP_ACtex: Tolcapone N-Acetyl Amino Metabolite diffusion extracellular to periplasm | Tolcapone N-Acetyl Amino Metabolite [extracellular space] <-> Tolcapone N-Acetyl Amino Metabolite [periplasm] | several | - | - | -
TOLCP_AM_GLCtex: Tolcapone Amine Glucuronide diffusion extracellular to periplasm | Tolcapone Amine Glucuronide [extracellular space] <-> Tolcapone Amine Glucuronide [periplasm] | several | - | - | -
TOLCP_AM_GLCt2pp: Glucuronate transport in via proton symport Tolcapone Amine Glucuronide, periplasmatic | H+ [periplasm] + Tolcapone Amine Glucuronide [periplasm] -> H+ [cytosol] + Tolcapone Amine Glucuronide [cytosol] | several | - | - | -
TOLCP_AMtepp: beta-glucuronidase reaction product export Tolcapone Amine Derivative, periplasmatic | Tolcapone Amine Derivative [cytosol] -> Tolcapone Amine Derivative [periplasm] | several | - | - | -
TOLCP_AMtex: Tolcapone Amine Derivative diffusion extracellular to periplasm | Tolcapone Amine Derivative [extracellular space] <-> Tolcapone Amine Derivative [periplasm] | several | - | - | -
TOLCP_GLCtex: Tolcapone 3-Beta-D-Glucuronide diffusion extracellular to periplasm | Tolcapone 3-Beta-D-Glucuronide [extracellular space] <-> Tolcapone 3-Beta-D-Glucuronide [periplasm] | several | - | - | -
TOLCP_GLCt2pp: Glucuronate transport in via proton symport Tolcapone 3-Beta-D-Glucuronide, periplasmatic | H+ [periplasm] + Tolcapone 3-Beta-D-Glucuronide [periplasm] -> H+ [cytosol] + Tolcapone 3-Beta-D-Glucuronide [cytosol] | several | - | - | -
TOLCPtepp: beta-glucuronidase reaction product export Tolcapone?Ñ?è, periplasmatic | Tolcapone [cytosol] -> Tolcapone [periplasm] | several | - | - | -
TOLCPtex: Tolcapone?Ñ?è diffusion extracellular to periplasm | Tolcapone [extracellular space] <-> Tolcapone [periplasm] | several | - | - | -
TPNOHtepp: beta-glucuronidase reaction product export Tempol Hydroxylamine, periplasmatic | Tempol Hydroxylamine [cytosol] -> Tempol Hydroxylamine [periplasm] | several | - | - | -
TPNOHtex: Tempol Hydroxylamine diffusion extracellular to periplasm | Tempol Hydroxylamine [extracellular space] <-> Tempol Hydroxylamine [periplasm] | several | - | - | -
TPNO_1GLC_4Gtex: Tempol 1-O-Glucuronide And 4-O-Glucoside diffusion extracellular to periplasm | Tempol 1-O-Glucuronide And 4-O-Glucoside [extracellular space] <-> Tempol 1-O-Glucuronide And 4-O-Glucoside [periplasm] | several | - | - | -
TPNO_1GLC_4Gt2pp: Glucuronate transport in via proton symport Tempol 1-O-Glucuronide And 4-O-Glucoside, periplasmatic | H+ [periplasm] + Tempol 1-O-Glucuronide And 4-O-Glucoside [periplasm] -> H+ [cytosol] + Tempol 1-O-Glucuronide And 4-O-Glucoside [cytosol] | several | - | - | -
TPNO_4GLCtex: Tempol 4-O-Glucuronide diffusion extracellular to periplasm | Tempol 4-O-Glucuronide [extracellular space] <-> Tempol 4-O-Glucuronide [periplasm] | several | - | - | -
TPNO_4GLCt2pp: Glucuronate transport in via proton symport Tempol 4-O-Glucuronide, periplasmatic | H+ [periplasm] + Tempol 4-O-Glucuronide [periplasm] -> H+ [cytosol] + Tempol 4-O-Glucuronide [cytosol] | several | - | - | -
TPNO_4Gtepp: beta-glucuronidase reaction product export Tempol 4-O-Glucoside, periplasmatic | Tempol 4-O-Glucoside [cytosol] -> Tempol 4-O-Glucoside [periplasm] | several | - | - | -
TPNO_4Gtex: Tempol 4-O-Glucoside diffusion extracellular to periplasm | Tempol 4-O-Glucoside [extracellular space] <-> Tempol 4-O-Glucoside [periplasm] | several | - | - | -
TREtex: Trehalose diffusion extracellular to periplasm | Trehalose [extracellular space] <-> Trehalose [periplasm] | several | - | - | -
TREptspp: trehalose transport via PEP:Pyr PTS, periplasmatic | Phosphoenolpyruvate [cytosol] + Trehalose [periplasm] -> Pyruvate [cytosol] + alpha,alpha-Trehalose 6-phosphate [cytosol] | several | 2.7.1.69 | - | -
TRP_Ltex: L-tryptophan diffusion extracellular to periplasm | L-tryptophan [extracellular space] <-> L-tryptophan [periplasm] | several | - | - | -
TRPt2rpp: L-tryptophan reversible transport via proton symport, periplasmatic | H+ [periplasm] + L-tryptophan [periplasm] <-> H+ [cytosol] + L-tryptophan [cytosol] | several | - | - | -
TSACMGLUCtex: thiomethyl-sulphoxide-acetaminophen-glucuronide diffusion extracellular to periplasm | thiomethyl-sulphoxide-acetaminophen-glucuronide [extracellular space] <-> thiomethyl-sulphoxide-acetaminophen-glucuronide [periplasm] | several | - | - | -
TSACMGLUCt2pp: Glucuronate transport in via proton symport thiomethyl-sulphoxide-acetaminophen-glucuronide, periplasmatic | H+ [periplasm] + thiomethyl-sulphoxide-acetaminophen-glucuronide [periplasm] -> H+ [cytosol] + thiomethyl-sulphoxide-acetaminophen-glucuronide [cytosol] | several | - | - | -
TSULtex: thiosulfate(2-) diffusion extracellular to periplasm | thiosulfate(2-) [extracellular space] <-> thiosulfate(2-) [periplasm] | several | - | - | -
TSULabcpp: thiosulfate transport via ABC system, periplasmatic | ATP [cytosol] + H2O [cytosol] + thiosulfate(2-) [periplasm] -> ADP [cytosol] + H+ [cytosol] + phosphate [cytosol] + thiosulfate(2-) [cytosol] | several | 3.6.3.25 | - | -
TTDCAtex: tetradecanoate (n-C14:0) diffusion extracellular to periplasm | tetradecanoate (n-C14:0) [extracellular space] <-> tetradecanoate (n-C14:0) [periplasm] | several | - | - | -
TTDCAt2pp: Tetradecanoate transport via proton symport, periplasmatic | H+ [periplasm] + tetradecanoate (n-C14:0) [periplasm] -> H+ [cytosol] + tetradecanoate (n-C14:0) [cytosol] | several | - | - | -
TYR_Ltex: L-tyrosine diffusion extracellular to periplasm | L-tyrosine [extracellular space] <-> L-tyrosine [periplasm] | several | - | - | -
TYRt2rpp: L-tyrosine reversible transport via proton symport, periplasmatic | H+ [periplasm] + L-tyrosine [periplasm] <-> H+ [cytosol] + L-tyrosine [cytosol] | several | - | - | -
URAtex: uracil diffusion extracellular to periplasm | uracil [extracellular space] <-> uracil [periplasm] | several | - | - | -
URAt2pp: uracil transport in via proton symport, periplasmatic | H+ [periplasm] + uracil [periplasm] -> H+ [cytosol] + uracil [cytosol] | several | - | - | -
URItex: Uridine diffusion extracellular to periplasm | Uridine [extracellular space] <-> Uridine [periplasm] | several | - | - | -
URIt2rpp: Uridine Transport in via Proton Symport Reversible, periplasmatic | H+ [periplasm] + Uridine [periplasm] <-> H+ [cytosol] + Uridine [cytosol] | several | - | - | -
URIt4pp: Uridine Transport in via Sodium Symport, periplasmatic | Sodium [periplasm] + Uridine [periplasm] -> Sodium [cytosol] + Uridine [cytosol] | several | - | - | -
VAL_Ltex: L-valine diffusion extracellular to periplasm | L-valine [extracellular space] <-> L-valine [periplasm] | several | - | - | -
VALabcpp: L-valine transport via ABC system, periplasmatic | ATP [cytosol] + H2O [cytosol] + L-valine [periplasm] -> ADP [cytosol] + H+ [cytosol] + phosphate [cytosol] + L-valine [cytosol] | several | - | - | -
VALt2rpp: L-valine reversible transport via proton symport, periplasmatic | H+ [periplasm] + L-valine [periplasm] <-> H+ [cytosol] + L-valine [cytosol] | several | - | - | -
VALt4pp: L-Valine Transport in via Sodium Symport, periplasmatic | Sodium [periplasm] + L-valine [periplasm] -> Sodium [cytosol] + L-valine [cytosol] | several | - | - | -
XANtex: Xanthine diffusion extracellular to periplasm | Xanthine [extracellular space] <-> Xanthine [periplasm] | several | - | - | -
XANt2pp: xanthine transport in via proton symport, periplasmatic | H+ [periplasm] + Xanthine [periplasm] -> H+ [cytosol] + Xanthine [cytosol] | several | - | - | -
XTSNtex: xanthosine diffusion extracellular to periplasm | xanthosine [extracellular space] <-> xanthosine [periplasm] | several | - | - | -
XTSNt2rpp: Xanthosine transport via proton symport (periplasm), periplasmatic | H+ [periplasm] + xanthosine [periplasm] <-> H+ [cytosol] + xanthosine [cytosol] | several | - | - | -
XYL_Dtex: aldehydo-D-xylose diffusion extracellular to periplasm | aldehydo-D-xylose [extracellular space] <-> aldehydo-D-xylose [periplasm] | several | - | - | -
XYLabcpp: D-xylose transport via ABC system, periplasmatic | ATP [cytosol] + H2O [cytosol] + aldehydo-D-xylose [periplasm] -> ADP [cytosol] + H+ [cytosol] + phosphate [cytosol] + aldehydo-D-xylose [cytosol] | several | - | - | -
XYLtpp: D-Xylose Reversible Transport, periplasmatic | aldehydo-D-xylose [periplasm] <-> aldehydo-D-xylose [cytosol] | several | - | - | -
ZN2tex: Zinc diffusion extracellular to periplasm | Zinc [extracellular space] <-> Zinc [periplasm] | several | - | - | -
ZNabcpp: zinc transport via ABC system, periplasmatic | ATP [cytosol] + H2O [cytosol] + Zinc [periplasm] -> ADP [cytosol] + H+ [cytosol] + phosphate [cytosol] + Zinc [cytosol] | several | 3.6.3.5 | - | -